One subsystem of Path2Models BMID000000140460, a genome-scale metabolic model of Mycobacterium abscessus (strain ATCC 19977 / DSM 44196): 26 reactions and 25 genes.
The model assigns no subsystems; reactions are grouped by the KEGG pathway of their KEGG reaction, so a group may be only a fragment of its pathway. Arrows are two-way because the pipeline did not curate directions.

1. 5,10-methylenetetrahydrofolate,NADPH:dUMP C-methyltransferase, EC 2.1.1.148
   H(+) + (6R)-5,10-methylenetetrahydrofolate + dUMP + NADPH <-> dTMP + NADP(+) + (6S)-5,6,7,8-tetrahydrofolate  (intracellular)
   Genes: thyX [MAB_3085c] or MetaCyc_GJTG_3101_MONOMER
   KEGG R06613

2. 5,10-Methylenetetrahydrofolate:dUMP C-methyltransferase, EC 2.1.1.45
   (6R)-5,10-methylenetetrahydrofolate + dUMP <-> dTMP + dihydrofolate(2-)  (intracellular)
   Genes: MAB_RS15670 [MAB_3091c] or MetaCyc_GJTG_3106_MONOMER
   KEGG R02101

3. 5,6,7,8-tetrahydrofolate:NAD+ oxidoreductase, EC 1.5.1.3
   H(+) + NADH(2-) + dihydrofolate(2-) <-> (6S)-5,6,7,8-tetrahydrofolate + NAD(+)  (intracellular)
   Genes: MAB_RS15665 [MAB_3090c]
   KEGG R00936

4. dihydrofolate:NAD+ oxidoreductase, EC 1.5.1.3
   H(+) + NADH(2-) + folate <-> dihydrofolate(2-) + NAD(+)  (intracellular)
   Genes: MAB_RS15665 [MAB_3090c]
   KEGG R02235

5. 5,6,7,8-tetrahydrofolate:NADP+ oxidoreductase, EC 1.5.1.3
   H(+) + dihydrofolate(2-) + NADPH <-> NADP(+) + (6S)-5,6,7,8-tetrahydrofolate  (intracellular)
   Genes: MAB_RS15665 [MAB_3090c] or MetaCyc_GJTG_3105_MONOMER
   KEGG R00939

6. dihydrofolate:NADP+ oxidoreductase, EC 1.5.1.3
   H(+) + NADPH + folate <-> dihydrofolate(2-) + NADP(+)  (intracellular)
   Genes: MAB_RS15665 [MAB_3090c]
   KEGG R02236

7. 5-methyltetrahydrofolate:NADP+ oxidoreductase, EC 1.5.1.20, 1.7.99.5
   H(+) + (6R)-5,10-methylenetetrahydrofolate + NADPH <-> 5-methyltetrahydrofolate(2-) + NADP(+)  (intracellular)
   Genes: metF [MAB_1993]
   KEGG R01224

8. 5-Methyltetrahydrofolate:L-homocysteine S-methyltransferase, EC 2.1.1.13, 2.1.1.14
   L-methionine zwitterion + (6S)-5,6,7,8-tetrahydrofolate <-> homocysteine zwitterion + 5-methyltetrahydrofolate(2-)  (intracellular)
   Genes: metH [MAB_2129] or metE [MAB_4623c] or MetaCyc_GJTG_2141_MONOMER
   KEGG R00946

9. 5-methyltetrahydrofolate:NAD+ oxidoreductase, EC 1.5.1.20
   H(+) + NADH(2-) + (6R)-5,10-methylenetetrahydrofolate <-> 5-methyltetrahydrofolate(2-) + NAD(+)  (intracellular)
   Genes: metF [MAB_1993] or MetaCyc_GJTG_2004_MONOMER
   KEGG R07168

10. 5-methyltetrahydrofolate:ferredoxin oxidoreductase, EC 1.5.7.1
   2 H(+) + 2 reduced ferredoxin + (6R)-5,10-methylenetetrahydrofolate <-> 2 oxidized ferredoxin + 5-methyltetrahydrofolate(2-)  (intracellular)
   Genes: metF [MAB_1993] or MetaCyc_GJTG_2004_MONOMER
   KEGG R01217

11. Trimethylsulfonium:tetrahydrofolate N-methyltransferase, EC 2.1.1.19
   H(+) + 5-methyltetrahydrofolate(2-) + dimethyl sulfide <-> trimethylsulfonium + (6S)-5,6,7,8-tetrahydrofolate  (intracellular)
   KEGG R02573

12. 10-Formyltetrahydrofolate:5'-phosphoribosylglycinamide formyltransferase, EC 2.1.2.2
   H(+) + N(2)-formyl-N(1)-(5-phospho-D-ribosyl)glycinamide(2-) + (6S)-5,6,7,8-tetrahydrofolate <-> 10-formyltetrahydrofolate(2-) + N(1)-(5-phospho-D-ribosyl)glycinamide(1-)  (intracellular)
   Genes: purN [MAB_1063] or purT [MAB_1191c] or purT [MAB_4245c] or purH [MAB_1064] or MetaCyc_GJTG_1066_MONOMER
   KEGG R04325

13. 10-Formyltetrahydrofolate:5'-phosphoribosyl-5-amino-4-imidazolecarboxamide formyltransferase, EC 2.1.2.3
   10-formyltetrahydrofolate(2-) + 5-amino-1-(5-phospho-D-ribosyl)imidazole-4-carboxamide(2-) <-> 5-formamido-1-(5-phospho-D-ribosyl)imidazole-4-carboxamide(2-) + (6S)-5,6,7,8-tetrahydrofolate  (intracellular)
   Genes: purH [MAB_1064] or purN [MAB_1063] or purT [MAB_1191c] or purT [MAB_4245c] or MetaCyc_GJTG_1067_MONOMER
   KEGG R04560

14. 5,10-Methylenetetrahydrofolate:glycine hydroxymethyltransferase, EC 2.1.2.1
   (6R)-5,10-methylenetetrahydrofolate + H2O + glycine <-> L-serine + (6S)-5,6,7,8-tetrahydrofolate  (intracellular)
   Genes: MAB_RS06425 [MAB_1236] or gcvT [MAB_1949] or MetaCyc_GJTG_1240_MONOMER
   KEGG R00945

15. S-aminomethyldihydrolipoylprotein:(6S)-tetrahydrofolate aminomethyltransferase (ammonia-forming), EC 2.1.2.10
   NH4(+) + dihydrolipoylprotein + (6R)-5,10-methylenetetrahydrofolate <-> (6S)-5,6,7,8-tetrahydrofolate + S(8)-aminomethyldihydrolipoylprotein  (intracellular)
   Genes: gcvT [MAB_1949] or MAB_RS06425 [MAB_1236]
   KEGG R04125

16. 10-Formyltetrahydrofolate amidohydrolase, EC 3.5.1.10
   H2O + 10-formyltetrahydrofolate(2-) <-> H(+) + formate + (6S)-5,6,7,8-tetrahydrofolate  (intracellular)
   Genes: purU [MAB_1306] or MetaCyc_GJTG_1310_MONOMER
   KEGG R00944

17. Formate:tetrahydrofolate ligase (ADP-forming), EC 3.5.4.9, 6.3.4.3
   ATP + formate + (6S)-5,6,7,8-tetrahydrofolate <-> 10-formyltetrahydrofolate(2-) + ADP + phosphate  (intracellular)
   Genes: purN [MAB_1063] or purH [MAB_1064] or purT [MAB_1191c] or purT [MAB_4245c] or MetaCyc_GJTG_3708_MONOMER
   KEGG R00943

18. 5,10-Methenyltetrahydrofolate 5-hydrolase (decyclizing), EC 3.5.4.9, 6.3.4.3
   H2O + (6R)-5,10-methenyltetrahydrofolate <-> H(+) + 10-formyltetrahydrofolate(2-)  (intracellular)
   Genes: MAB_RS18715 [MAB_3692c] or MetaCyc_GJTG_3708_MONOMER
   KEGG R01655

19. 10-Formyltetrahydrofolate:L-methionyl-tRNA N-formyltransferase, EC 2.1.2.9
   (6S)-5,6,7,8-tetrahydrofolate + N-formylmethionyl-tRNA(fMet) <-> 10-formyltetrahydrofolate(2-) + Met-tRNA(Met)  (intracellular)
   Genes: MAB_RS11525 [MAB_2260] or fmt [MAB_2811c]
   KEGG R03940

20. R04326, EC 2.1.2.2
   H2O + N(1)-(5-phospho-D-ribosyl)glycinamide(1-) + (6R)-5,10-methenyltetrahydrofolate <-> 2 H(+) + N(2)-formyl-N(1)-(5-phospho-D-ribosyl)glycinamide(2-) + (6S)-5,6,7,8-tetrahydrofolate  (intracellular)
   Genes: purN [MAB_1063] or purT [MAB_1191c] or purT [MAB_4245c]
   KEGG R04326

21. 5,6,7,8-tetrahydrofolate:NAD+ oxidoreductase, EC 1.5.1.3
   2 H(+) + 2 NADH(2-) + folate <-> (6S)-5,6,7,8-tetrahydrofolate + 2 NAD(+)  (intracellular)
   Genes: MAB_RS15665 [MAB_3090c]
   KEGG R00937

22. 5,10-methylenetetrahydrofolate:NAD+ oxidoreductase, EC 1.5.1.15, 1.5.1.5
   (6R)-5,10-methylenetetrahydrofolate + NAD(+) <-> NADH(2-) + (6R)-5,10-methenyltetrahydrofolate  (intracellular)
   Genes: MAB_RS18715 [MAB_3692c] or MetaCyc_GJTG_3708_MONOMER
   KEGG R01218

23. 5,10-methylenetetrahydrofolate:NADP+ oxidoreductase, EC 1.5.1.5
   (6R)-5,10-methylenetetrahydrofolate + NADP(+) <-> (6R)-5,10-methenyltetrahydrofolate + NADPH  (intracellular)
   Genes: MAB_RS18715 [MAB_3692c] or MetaCyc_GJTG_3708_MONOMER
   KEGG R01220

24. S-Aminomethyldihydrolipoylprotein:(6S)-tetrahydrofolate aminomethyltransferase (ammonia-forming), EC 2.1.2.10
   H2O + (6R)-5,10-methenyltetrahydrofolate <-> H(+) + 5-Formyltetrahydrofolate  (intracellular)
   Genes: gcvT [MAB_1949]
   KEGG R02300

25. 5,6,7,8-tetrahydrofolate:NADP+ oxidoreductase, EC 1.5.1.3
   2 H(+) + 2 NADPH + folate <-> 2 NADP(+) + (6S)-5,6,7,8-tetrahydrofolate  (intracellular)
   Genes: MAB_RS15665 [MAB_3090c]
   KEGG R00940

26. 5,10-Methylenetetrahydrofolate:D-alanine 2-hydroxymethyltransferase, EC 2.1.2.7
   D-alanine zwitterion + (6R)-5,10-methylenetetrahydrofolate + H2O <-> 2-methylserine zwitterion + (6S)-5,6,7,8-tetrahydrofolate  (intracellular)
   Genes: MAB_RS06425 [MAB_1236] or gcvT [MAB_1949]
   KEGG R01225

Subsystem: One carbon pool by folate